De Novo Triacylglycerol Biosynthesis TG(22:1(13Z)/20:4(5Z,8Z,11Z,14Z)/18:3(6Z,9Z,12Z)) (PW157831)

Organism: Bos taurus
Category: Metabolic
Propagated by homology from PW024515

Description
A triglyceride (TG, triacylglycerol, TAG, or triacylglyceride) is an ester derived from glycerol and three fatty acids. Triglycerides are the main constituents of body fat in humans and other animals, as well as vegetable fat. They are also present in the blood to enable the bidirectional transference of adipose fat and blood glucose from the liver, and are a major component of human skin oils. (Wikipedia) De novo biosynthesis of triglycerides is also known as the phosphatidic acid pathway, and it is mainly associated with the liver and adipose tissue. All membrane-localized enzymes are coloured dark green in the image. First, dihydroxyacetone phosphate (or glycerone phosphate) from glycolysis is used by the cytosolic enzyme glycerol-3-phosphate dehydrogenase [NAD(+)] to synthesize sn-glycerol 3-phosphate. Second, the mitochondrial outer membrane enzyme glycerol-3-phosphate acyltransferase esterifies an acyl-group to the sn-1 position of sn-glycerol 3-phosphate to form 1-acyl-sn-glycerol 3-phosphate (lysophosphatidic acid or LPA). The next three steps are localized to the endoplasmic reticulum membrane. The enzyme 1-acyl-sn-glycerol-3-phosphate acyltransferase converts LPA into phosphatidic acid (1,2-diacyl-sn-glycerol 3-phosphate) by esterifying an acyl-group to the sn-2 position of the glycerol backbone. Next, magnesium-dependent phosphatidate phosphatase catalyzes the conversion of phosphatidic acid into diacylglycerol. Last, the enzyme diacylglycerol O-acyltransferase synthesizes triacylglycerol from diacylglycerol and a fatty acyl-CoA.

Reactions among these elements
1. Dihydroxyacetone phosphate + NADH => Glycerol 3-phosphate + NAD; catalyst: Glycerol-3-phosphate dehydrogenase [NAD(+)], cytoplasmic (GPD1)
2. Erucoyl-CoA + Glycerol 3-phosphate => Coenzyme A + LysoPA(22:1(13Z)/0:0); catalyst: Glycerol-3-phosphate acyltransferase (GNPAT)
3. LysoPA(22:1(13Z)/0:0) + Arachidonyl-CoA => Coenzyme A + PA(22:1(13Z)/20:4(5Z,8Z,11Z,14Z)); catalyst: 1-Acyl-sn-glycerol-3-phosphate acyltransferase
4. PA(22:1(13Z)/20:4(5Z,8Z,11Z,14Z)) + Water => DG(22:1(13Z)/20:4(5Z,8Z,11Z,14Z)/0:0) + Phosphate; catalyst: Phosphatidate phosphatase
5. DG(22:1(13Z)/20:4(5Z,8Z,11Z,14Z)/0:0) + γ-Linolenoyl-CoA => TG(22:1(13Z)/20:4(5Z,8Z,11Z,14Z)/18:3(6Z,9Z,12Z)) + Coenzyme A; catalyst: Diacylglycerol O-acyltransferase

Proteins
Glycerol-3-phosphate dehydrogenase [NAD(+)], cytoplasmic (GPD1, Q5EA88)

Metabolites
Arachidonyl-CoA; Coenzyme A; DG(22:1(13Z)/20:4(5Z,8Z,11Z,14Z)/0:0); Dihydroxyacetone phosphate; Erucoyl-CoA; Glycerol 3-phosphate; Hydrogen Ion; LysoPA(22:1(13Z)/0:0); NAD; NADH; PA(22:1(13Z)/20:4(5Z,8Z,11Z,14Z)); Phosphate; TG(22:1(13Z)/20:4(5Z,8Z,11Z,14Z)/18:3(6Z,9Z,12Z)); Water; γ-Linolenoyl-CoA